Aminoacyl-tRNA biosynthesis - Vibrio parahaemolyticus O1:Kuk FDA_R31
KEGG pathway vpf00970
Organism: Vibrio parahaemolyticus O1:Kuk FDA_R31 (Prokaryotes > Bacteria > other Gammaproteobacteria > Vibrio)
Genes are placed on KEGG's reference pathway by orthology. The organism may not use every step.
Class: Genetic Information Processing > Translation

Reactions
  L-Tyrosine => L-Tyrosyl-tRNA(Tyr). ATP + L-Tyrosine + tRNA(Tyr) <=> AMP + Diphosphate + L-Tyrosyl-tRNA(Tyr) (R02918, EC 6.1.1.1). Catalysed by tyrosyl-tRNA synthetase: M634_14735, M634_19980.
  L-Alanine => L-Alanyl-tRNA. ATP + L-Alanine + tRNA(Ala) <=> AMP + Diphosphate + L-Alanyl-tRNA (R03038, EC 6.1.1.7). Catalysed by alanyl-tRNA synthetase: M634_15165, M634_04955, M634_10340.
  L-Arginine => L-Arginyl-tRNA(Arg). ATP + L-Arginine + tRNA(Arg) <=> AMP + Diphosphate + L-Arginyl-tRNA(Arg) (R03646, EC 6.1.1.19). Catalysed by arginyl-tRNA synthetase: M634_06310.
  L-Asparagine => L-Asparaginyl-tRNA(Asn). ATP + L-Asparagine + tRNA(Asn) <=> AMP + Diphosphate + L-Asparaginyl-tRNA(Asn) (R03648, EC 6.1.1.22). Catalysed by asparaginyl-tRNA synthetase: M634_11685.
  L-Cysteine => L-Cysteinyl-tRNA(Cys). ATP + L-Cysteine + tRNA(Cys) <=> AMP + Diphosphate + L-Cysteinyl-tRNA(Cys) (R03650, EC 6.1.1.16). Catalysed by cysteinyl-tRNA synthetase: cysS (M634_07665).
  L-Glutamine => Glutaminyl-tRNA. ATP + L-Glutamine + tRNA(Gln) <=> AMP + Diphosphate + Glutaminyl-tRNA (R03652, EC 6.1.1.18). Catalysed by glutaminyl-tRNA synthetase: M634_06170.
  Glycine => Glycyl-tRNA(Gly). ATP + Glycine + tRNA(Gly) <=> AMP + Diphosphate + Glycyl-tRNA(Gly) (R03654, EC 6.1.1.14). Catalysed by glycyl-tRNA synthetase alpha chain: M634_01780; glycyl-tRNA synthetase beta chain: glyS (M634_01785).
  L-Histidine => L-Histidyl-tRNA(His). ATP + L-Histidine + tRNA(His) <=> AMP + Diphosphate + L-Histidyl-tRNA(His) (R03655, EC 6.1.1.21). Catalysed by histidyl-tRNA synthetase: hisS (M634_04935).
  L-Isoleucine => L-Isoleucyl-tRNA(Ile). ATP + L-Isoleucine + tRNA(Ile) <=> AMP + Diphosphate + L-Isoleucyl-tRNA(Ile) (R03656, EC 6.1.1.5). Catalysed by isoleucyl-tRNA synthetase: ileS (M634_04545).
  L-Leucine => L-Leucyl-tRNA. ATP + L-Leucine + tRNA(Leu) <=> AMP + Diphosphate + L-Leucyl-tRNA (R03657, EC 6.1.1.4). Catalysed by leucyl-tRNA synthetase: leuS (M634_05545).
  L-Lysine => L-Lysyl-tRNA. ATP + L-Lysine + tRNA(Lys) <=> AMP + Diphosphate + L-Lysyl-tRNA (R03658, EC 6.1.1.6). Catalysed by lysyl-tRNA synthetase, class II: lysS (M634_04450).
  L-Methionine => L-Methionyl-tRNA. ATP + L-Methionine + tRNA(Met) <=> AMP + Diphosphate + L-Methionyl-tRNA (R03659, EC 6.1.1.10). Catalysed by methionyl-tRNA synthetase: metG (M634_12545).
  L-Methionyl-tRNA + 10-Formyltetrahydrofolate <=> Tetrahydrofolate + N-Formylmethionyl-tRNA (R03940, EC 2.1.2.9). Catalysed by methionyl-tRNA formyltransferase: fmt (M634_02065).
  L-Phenylalanine => L-Phenylalanyl-tRNA(Phe). ATP + L-Phenylalanine + tRNA(Phe) <=> AMP + Diphosphate + L-Phenylalanyl-tRNA(Phe) (R03660, EC 6.1.1.20). Catalysed by phenylalanyl-tRNA synthetase alpha chain: M634_08365; phenylalanyl-tRNA synthetase beta chain: pheT (M634_08370).
  L-Proline => L-Prolyl-tRNA(Pro). ATP + L-Proline + tRNA(Pro) <=> AMP + Diphosphate + L-Prolyl-tRNA(Pro) (R03661, EC 6.1.1.15). Catalysed by prolyl-tRNA synthetase: M634_14055.
  L-Serine => L-Seryl-tRNA(Ser). ATP + L-Serine + tRNA(Ser) <=> AMP + Diphosphate + L-Seryl-tRNA(Ser) (R03662, EC 6.1.1.11). Catalysed by seryl-tRNA synthetase: M634_07465.
  L-Threonine => L-Threonyl-tRNA(Thr). ATP + L-Threonine + tRNA(Thr) <=> AMP + Diphosphate + L-Threonyl-tRNA(Thr) (R03663, EC 6.1.1.3). Catalysed by threonyl-tRNA synthetase: thrS (M634_08310).
  L-Tryptophan => L-Tryptophanyl-tRNA(Trp). ATP + L-Tryptophan + tRNA(Trp) <=> AMP + Diphosphate + L-Tryptophanyl-tRNA(Trp) (R03664, EC 6.1.1.2). Catalysed by tryptophanyl-tRNA synthetase: M634_00475, M634_07400.
  L-Valine => L-Valyl-tRNA(Val). ATP + L-Valine + tRNA(Val) <=> AMP + Diphosphate + L-Valyl-tRNA(Val) (R03665, EC 6.1.1.9). Catalysed by valyl-tRNA synthetase: M634_15770.
  L-Aspartate => L-Aspartyl-tRNA(Asp). tRNA(Asp) + L-Aspartate + ATP <=> L-Aspartyl-tRNA(Asp) + Diphosphate + AMP (R05577, EC 6.1.1.12). Catalysed by aspartyl-tRNA synthetase: M634_07220.
  L-Glutamate => L-Glutamyl-tRNA(Glu). tRNA(Glu) + L-Glutamate + ATP <=> L-Glutamyl-tRNA(Glu) + Diphosphate + AMP (R05578, EC 6.1.1.17). Catalysed by glutamyl-tRNA synthetase: gltX (M634_05820).
  L-Serine => L-Seryl-tRNA(Sec). ATP + L-Serine + tRNA(Sec) <=> AMP + Diphosphate + L-Seryl-tRNA(Sec) (R08218, EC 6.1.1.11). Catalysed by seryl-tRNA synthetase: M634_07465.

Other genes on the map
  M634_00045: tRNA-Ala [K14218]
  M634_15655: tRNA-Ala [K14218]
  M634_18785: tRNA-Ala [K14218]
  M634_01500: tRNA-Ala [K14218]
  M634_16150: tRNA-Ala [K14218]
  M634_04690: tRNA-Ala [K14218]
  M634_15110: tRNA-Arg [K14219]
  M634_15145: tRNA-Arg [K14219]
  M634_15115: tRNA-Arg [K14219]
  M634_15120: tRNA-Arg [K14219]
  M634_15135: tRNA-Arg [K14219]
  M634_15125: tRNA-Arg [K14219]
  M634_15130: tRNA-Arg [K14219]
  M634_05835: tRNA-Arg [K14219]
  M634_02205: tRNA-Arg [K14219]
  M634_06405: tRNA-Arg [K14219]
  M634_15620: tRNA-Asn [K14220]
  M634_15575: tRNA-Asn [K14220]
  M634_15610: tRNA-Asn [K14220]
  M634_15590: tRNA-Asn [K14220]
  M634_12700: tRNA-Asn [K14220]
  M634_00025: tRNA-Asp [K14221]
  M634_16135: tRNA-Asp [K14221]
  M634_04710: tRNA-Asp [K14221]
  M634_01485: tRNA-Asp [K14221]
  M634_00960: tRNA-Asp [K14221]
  M634_15630: tRNA-Asp [K14221]
  M634_01180: tRNA-Asp [K14221]
  M634_11940: tRNA-Cys [K14222]
  M634_22910: tRNA-Cys [K14222]
  M634_22960: tRNA-Cys [K14222]
  M634_22865: tRNA-Cys [K14222]
  M634_05655: tRNA-Gln [K14223]
  M634_05675: tRNA-Gln [K14223]
  M634_05615: tRNA-Gln [K14223]
  M634_05635: tRNA-Gln [K14223]
  M634_05590: tRNA-Gln [K14223]
  M634_05645: tRNA-Gln [K14223]
  M634_00055: tRNA-Glu [K14224]
  M634_02135: tRNA-Glu [K14224]
  M634_04695: tRNA-Glu [K14224]
  M634_01715: tRNA-Glu [K14224]
  M634_00075: tRNA-Glu [K14224]
  M634_18775: tRNA-Glu [K14224]
  M634_00570: tRNA-Gly [K14225]
  M634_00595: tRNA-Gly [K14225]
  M634_00615: tRNA-Gly [K14225]
  M634_00625: tRNA-Gly [K14225]
  M634_00605: tRNA-Gly [K14225]
  M634_00585: tRNA-Gly [K14225]
  M634_00590: tRNA-Gly [K14225]
  M634_22955: tRNA-Gly [K14225]
  M634_11935: tRNA-Gly [K14225]
  M634_00580: tRNA-Gly [K14225]
  M634_11925: tRNA-Gly [K14225]
  M634_01135: tRNA-Gly [K14225]
  M634_21060: tRNA-Gly [K14225]
  M634_02210: tRNA-His [K14226]
  M634_02220: tRNA-His [K14226]
  M634_01505: tRNA-Ile [K14227]
  M634_15660: tRNA-Ile [K14227]
  M634_16155: tRNA-Ile [K14227]
  M634_15730: tRNA-Leu [K14228]
  M634_11930: tRNA-Leu [K14228]
  M634_22870: tRNA-Leu [K14228]
  M634_22915: tRNA-Leu [K14228]
  M634_05585: tRNA-Leu [K14228]
  M634_05665: tRNA-Leu [K14228]
  M634_05620: tRNA-Leu [K14228]
  M634_05640: tRNA-Leu [K14228]
  M634_05680: tRNA-Leu [K14228]
  M634_05610: tRNA-Leu [K14228]
  M634_05630: tRNA-Leu [K14228]
  M634_05650: tRNA-Leu [K14228]
  M634_05600: tRNA-Leu [K14228]
  M634_05595: tRNA-Leu [K14228]
  M634_05660: tRNA-Leu [K14228]
  M634_14675: tRNA-Leu [K14228]
  M634_19075: tRNA-Leu [K14228]
  M634_00050: tRNA-Lys [K14229]
  M634_01710: tRNA-Lys [K14229]
  M634_02140: tRNA-Lys [K14229]
  M634_18780: tRNA-Lys [K14229]
  M634_00565: tRNA-Met [K14230]
  M634_00600: tRNA-Met [K14230]
  M634_14670: tRNA-Met [K14230]
  M634_00610: tRNA-Met [K14230]
  M634_00620: tRNA-Met [K14230]
  M634_00575: tRNA-Met [K14230]
  M634_05605: tRNA-Met [K14230]
  M634_05685: tRNA-Met [K14230]
  M634_05625: tRNA-Met [K14230]
  M634_05670: tRNA-Met [K14230]
  M634_03930: tRNA-Met [K14230]
  M634_15560: tRNA-Phe [K14231]
  M634_15600: tRNA-Phe [K14231]
  M634_15570: tRNA-Phe [K14231]
  M634_15585: tRNA-Phe [K14231]
  M634_02215: tRNA-Pro [K14232]
  M634_05775: tRNA-Pro [K14232]
  M634_02225: tRNA-Pro [K14232]
  M634_07345: tRNA-Ser [K14233]
  M634_15140: tRNA-Ser [K14233]
  M634_15150: tRNA-Ser [K14233]
  M634_01690: tRNA-Ser [K14233]
  M634_12910: tRNA-Ser [K14233]
  M634_18805: tRNA-Ser [K14233]
  M634_23530: tRNA-Ser [K14233]
  M634_15640: tRNA-Thr [K14234]
  M634_01130: tRNA-Thr [K14234]
  M634_01145: tRNA-Thr [K14234]
  M634_15615: tRNA-Thr [K14234]
  M634_15580: tRNA-Thr [K14234]
  M634_15605: tRNA-Thr [K14234]
  M634_15565: tRNA-Thr [K14234]
  M634_04715: tRNA-Trp [K14235]
  M634_16130: tRNA-Trp [K14235]
  M634_06705: tRNA-Tyr [K14236]
  M634_06715: tRNA-Tyr [K14236]
  M634_06725: tRNA-Tyr [K14236]
  M634_06730: tRNA-Tyr [K14236]
  M634_06710: tRNA-Tyr [K14236]
  M634_06720: tRNA-Tyr [K14236]
  M634_01140: tRNA-Tyr [K14236]
  M634_08680: tRNA-Val [K14237]
  M634_08675: tRNA-Val [K14237]
  M634_00040: tRNA-Val [K14237]
  M634_01705: tRNA-Val [K14237]
  M634_02145: tRNA-Val [K14237]
  M634_18790: tRNA-Val [K14237]
